complete metabolite info (LewisLabUCSD/celegans_reconciliation): Fatty acid biosynthesis
Organism: an organism or community that the file does not name
3 reactions and 3 genes.

1. Acetyl-CoA:carbon-dioxide ligase (ADP-forming); biotin-carboxyl-carrier-protein:carbon-dioxide ligase (ADP-forming)
   ATP [cytosol] + Acetyl-CoA [cytosol] + Bicarbonate [mitochondrion] ⇌ ADP [nucleus] + H+ [mitochondrion] + Phosphate [cytosol] + Malonyl-CoA [cytosol]
   Genes: T28F3.5 or pod-2

2. fatty acid synthetase (palmitate, n-C16:0)
   20 H+ [mitochondrion] + 14 NADPH [cytosol] + Acetyl-CoA [cytosol] + 7 Malonyl-CoA [cytosol] → 6 H2O [cytosol] + 7 CO2 [extracellular space] + 14 NADP+ [extracellular space] + 8 CoA [nucleus] + Hexadecanoate (n-C16:0) [nucleus]
   Genes: fasn-1

3. fatty acid synthetase (n-C14:0)
   17 H+ [mitochondrion] + 12 NADPH [cytosol] + Acetyl-CoA [cytosol] + 6 Malonyl-CoA [cytosol] → 5 H2O [cytosol] + 6 CO2 [extracellular space] + 12 NADP+ [extracellular space] + 7 CoA [nucleus] + tetradecanoate (n-C14:0) [nucleus]
   Genes: fasn-1